A KEGG organism pathway
Organism: Shigella dysenteriae Sd197 (Prokaryotes > Bacteria > Enterobacteria > Shigella)
Projected from a reference pathway through KEGG orthologs, so not all of it need apply to this organism.

Reactions
5-Fluoromuconolactone => 2-Maleylacetate. 5-Fluoromuconolactone + H2O <=> 2-Maleylacetate + Hydrofluoric acid (R08120, EC 3.1.1.45). Catalysed by carboxymethylenebutenolidase: SDY_3913.
4-Fluoromuconolactone => 2-Maleylacetate. 4-Fluoromuconolactone + H2O <=> 2-Maleylacetate + Hydrofluoric acid (R08121, EC 3.1.1.45). Catalysed by carboxymethylenebutenolidase: SDY_3913.

This pathway is Fluorobenzoate degradation - Shigella dysenteriae Sd197.
KEGG pathway sdy00364
Class: Metabolism > Xenobiotics biodegradation and metabolism
